Metabolic pathways - Brevibacillus sedimenti (part 3 of 7)
KEGG pathway ased01100
Organism: Brevibacillus sedimenti (Prokaryotes > Bacteria > Bacilli > Brevibacillus)
Derived from the reference map by orthology, which does not show that the pathway is active here.
Only part of this genome's gene assignments is listed here.

## Phosphatidylethanolamine (PE) biosynthesis, PA => PS => PE (module M00093, complete in this genome)
1) Phosphatidate <=> CDP-diacylglycerol. CTP + Phosphatidate <=> Diphosphate + CDP-diacylglycerol (R01799, EC 2.7.7.41). Catalysed by phosphatidate cytidylyltransferase: IRT44_16290.
2) CDP-diacylglycerol <=> Phosphatidylserine. CDP-diacylglycerol + L-Serine <=> CMP + Phosphatidylserine (R01800, EC 2.7.8.8). Catalysed by CDP-diacylglycerol---serine O-phosphatidyltransferase: pssA (IRT44_06155).
3) Phosphatidylserine <=> Phosphatidylethanolamine. Phosphatidylserine <=> Phosphatidylethanolamine + CO2 (R02055, EC 4.1.1.65). Catalysed by phosphatidylserine decarboxylase: psd (IRT44_08115).

## Arginine biosynthesis, ornithine => arginine (module M00844, complete in this genome)
1) Carbamoyl phosphate + L-Ornithine <=> L-Citrulline. Carbamoyl phosphate + L-Ornithine <=> Orthophosphate + L-Citrulline (R01398, EC 2.1.3.3). Catalysed by ornithine carbamoyltransferase: argF (IRT44_03555).
2) L-Citrulline + L-Aspartate <=> N-(L-Arginino)succinate. ATP + L-Citrulline + L-Aspartate <=> AMP + Diphosphate + N-(L-Arginino)succinate (R01954, EC 6.3.4.5). Catalysed by argininosuccinate synthase: IRT44_03535.
3) N-(L-Arginino)succinate <=> L-Arginine + Fumarate. N-(L-Arginino)succinate <=> Fumarate + L-Arginine (R01086, EC 4.3.2.1). Catalysed by argininosuccinate lyase: argH (IRT44_01625), argH (IRT44_03530).

## Lipoic acid biosynthesis, animals and bacteria, octanoyl-ACP => dihydrolipoyl-H => dihydrolipoyl-E2 (module M00883, complete in this genome)
1) Octanoyl-[acp] <=> [Glycine cleavage system H]-N6-octanoyl-L-lysine. Octanoyl-[acp] + Glycine cleavage system H <=> [Glycine cleavage system H]-N6-octanoyl-L-lysine + Acyl-carrier protein (R12428, EC 2.3.1.181). Catalysed by lipoyl(octanoyl) transferase: IRT44_13575.
2) [Glycine cleavage system H]-N6-octanoyl-L-lysine <=> Dihydrolipoylprotein. [Glycine cleavage system H]-N6-octanoyl-L-lysine + [Fe-S] cluster scaffold protein carrying a [4Fe-4S]2+ cluster + 2 S-Adenosyl-L-methionine + 2 Reduced [2Fe-2S] ferredoxin + 8 H+ <=> Dihydrolipoylprotein + [Fe-S] cluster scaffold protein + 2 Hydrogen sulfide + 4 Fe2+ + 2 L-Methionine + 2 5'-Deoxyadenosine + 2 Oxidized [2Fe-2S] ferredoxin (R12424, EC 2.8.1.8). Catalysed by lipoyl synthase: lipA (IRT44_02095).
3) Dihydrolipoylprotein <=> Enzyme N6-(dihydrolipoyl)lysine. Dihydrolipoylprotein + Lipoyl-carrier protein E2 <=> Glycine cleavage system H + Enzyme N6-(dihydrolipoyl)lysine (R12432, EC 2.3.1.204). Catalysed by lipoyl-[GcvH]:protein N-lipoyltransferase: IRT44_15980.

## GDP-Man biosynthesis, Fru-6P => GDP-Man (module M01000, complete in this genome)
1) D-Fructose 6-phosphate <=> D-Mannose 6-phosphate. D-Mannose 6-phosphate <=> D-Fructose 6-phosphate (R00772, EC 5.3.1.8). Catalysed by mannose-6-phosphate isomerase: manA (IRT44_09415); mannose-1-phosphate guanylyltransferase / mannose-6-phosphate isomerase: IRT44_11195.
2) D-Mannose 6-phosphate <=> D-Mannose 1-phosphate (R01818, EC 5.4.2.8). Catalysed by phosphomannomutase / phosphoglucomutase: IRT44_09410; mannose-1-phosphate guanylyltransferase / phosphomannomutase: IRT44_18240.
3) D-Mannose 1-phosphate <=> GDP-mannose. GTP + D-Mannose 1-phosphate <=> Diphosphate + GDP-mannose (R00885, EC 2.7.7.13). Catalysed by mannose-1-phosphate guanylyltransferase / mannose-6-phosphate isomerase: IRT44_11195; mannose-1-phosphate guanylyltransferase / phosphomannomutase: IRT44_18240.

## Cysteine biosynthesis, serine => cysteine (module M00021, complete in this genome)
1) L-Serine <=> O-Acetyl-L-serine. L-Serine + Acetyl-CoA <=> O-Acetyl-L-serine + CoA (R00586, EC 2.3.1.30). Catalysed by serine O-acetyltransferase: cysE (IRT44_06185).
2) O-Acetyl-L-serine + Hydrogen sulfide <=> L-Cysteine. O-Acetyl-L-serine + Hydrogen sulfide <=> L-Cysteine + Acetate (R00897, EC 2.5.1.47). Catalysed by cysteine synthase: cysK (IRT44_06025), cysK (IRT44_11070).

## UDP-Gal biosynthesis, Gal => UDP-Gal (module M00554, complete in this genome)
1) alpha-D-Galactose <=> alpha-D-Galactose 1-phosphate. ATP + alpha-D-Galactose <=> ADP + alpha-D-Galactose 1-phosphate (R01092, EC 2.7.1.6). Catalysed by galactokinase: IRT44_01730.
2) alpha-D-Galactose 1-phosphate <=> UDP-alpha-D-galactose. UDP-glucose + alpha-D-Galactose 1-phosphate <=> D-Glucose 1-phosphate + UDP-alpha-D-galactose (R00955, EC 2.7.7.12). Catalysed by UDPglucose--hexose-1-phosphate uridylyltransferase: galT (IRT44_01725).

## GDP-L-Fuc biosynthesis, GDP-Man => GDP-L-Fuc (module M01016, complete in this genome)
1) GDP-mannose <=> GDP-4-dehydro-6-deoxy-D-mannose. GDP-mannose <=> GDP-4-dehydro-6-deoxy-D-mannose + H2O (R00888, EC 4.2.1.47). Catalysed by GDPmannose 4,6-dehydratase: gmd (IRT44_11250).
2) GDP-4-dehydro-6-deoxy-D-mannose <=> GDP-L-fucose. GDP-L-fucose + NADP+ <=> GDP-4-dehydro-6-deoxy-D-mannose + NADPH + H+ (R05692, EC 1.1.1.271). Catalysed by GDP-L-fucose synthase: IRT44_11200.

## UDP-GlcA/GalA biosynthesis, UDP-Glc => UDP-GlcA => UDP-GalA (module M00999, complete in this genome)
1) UDP-glucose <=> UDP-glucuronate. UDP-glucose + H2O + 2 NAD+ <=> UDP-glucuronate + 2 NADH + 2 H+ (R00286, EC 1.1.1.22). Catalysed by UDPglucose 6-dehydrogenase: IRT44_14690, IRT44_19070.
2) UDP-glucuronate <=> UDP-D-galacturonate (R01385, EC 5.1.3.6). Catalysed by UDP-glucuronate 4-epimerase: IRT44_19045.

## UDP-ManNAcA biosynthesis, UDP-GlcNAc => UDP-ManNAcA (module M01014, complete in this genome)
1) UDP-N-acetyl-alpha-D-glucosamine <=> UDP-N-acetyl-D-mannosamine (R00420, EC 5.1.3.14). Catalysed by UDP-N-acetylglucosamine 2-epimerase (non-hydrolysing): wecB (IRT44_04165).
2) UDP-N-acetyl-D-mannosamine <=> UDP-N-acetyl-D-mannosaminouronate. UDP-N-acetyl-D-mannosamine + 2 NAD+ + H2O <=> UDP-N-acetyl-D-mannosaminouronate + 2 NADH + 2 H+ (R03317, EC 1.1.1.336). Catalysed by UDP-N-acetyl-D-mannosaminuronic acid dehydrogenase: IRT44_10835.

## beta-Oxidation (module M00087, partly present)
1) Palmitoyl-CoA <=> trans-Hexadec-2-enoyl-CoA. Reaction R01279.
2) trans-Hexadec-2-enoyl-CoA <=> (S)-3-Hydroxyhexadecanoyl-CoA. (S)-3-Hydroxyhexadecanoyl-CoA <=> trans-Hexadec-2-enoyl-CoA + H2O (R04738, EC 4.2.1.17). Catalysed by enoyl-CoA hydratase: IRT44_10940.
3) (S)-3-Hydroxyhexadecanoyl-CoA <=> 3-Oxopalmitoyl-CoA. (S)-3-Hydroxyhexadecanoyl-CoA + NAD+ <=> 3-Oxopalmitoyl-CoA + NADH + H+ (R04737, EC 1.1.1.35). Catalysed by 3-hydroxyacyl-CoA dehydrogenase: IRT44_02510.
4) 3-Oxopalmitoyl-CoA <=> Tetradecanoyl-CoA + Acetyl-CoA. Tetradecanoyl-CoA + Acetyl-CoA <=> CoA + 3-Oxopalmitoyl-CoA (R03991, EC 2.3.1.16). Catalysed by acetyl-CoA acyltransferase: IRT44_02505.
5) Tetradecanoyl-CoA <=> trans-Tetradec-2-enoyl-CoA. Reaction R03990.
6) trans-Tetradec-2-enoyl-CoA <=> (S)-3-Hydroxytetradecanoyl-CoA. (S)-3-Hydroxytetradecanoyl-CoA <=> trans-Tetradec-2-enoyl-CoA + H2O (R04740, EC 4.2.1.17). Catalysed by enoyl-CoA hydratase: IRT44_10940.
7) (S)-3-Hydroxytetradecanoyl-CoA <=> 3-Oxotetradecanoyl-CoA. (S)-3-Hydroxytetradecanoyl-CoA + NAD+ <=> 3-Oxotetradecanoyl-CoA + NADH (R04739, EC 1.1.1.35). Catalysed by 3-hydroxyacyl-CoA dehydrogenase: IRT44_02510.
8) 3-Oxotetradecanoyl-CoA <=> Lauroyl-CoA + Acetyl-CoA. Lauroyl-CoA + Acetyl-CoA <=> CoA + 3-Oxotetradecanoyl-CoA (R03858, EC 2.3.1.16). Catalysed by acetyl-CoA acyltransferase: IRT44_02505.
9) Lauroyl-CoA <=> 2-trans-Dodecenoyl-CoA. Reaction R03857.
10) 2-trans-Dodecenoyl-CoA <=> (S)-3-Hydroxydodecanoyl-CoA. (S)-3-Hydroxydodecanoyl-CoA <=> 2-trans-Dodecenoyl-CoA + H2O (R04170, EC 4.2.1.17). Catalysed by enoyl-CoA hydratase: IRT44_10940.
11) (S)-3-Hydroxydodecanoyl-CoA <=> 3-Oxododecanoyl-CoA. (S)-3-Hydroxydodecanoyl-CoA + NAD+ <=> 3-Oxododecanoyl-CoA + NADH + H+ (R04741, EC 1.1.1.35). Catalysed by 3-hydroxyacyl-CoA dehydrogenase: IRT44_02510.
12) 3-Oxododecanoyl-CoA <=> Decanoyl-CoA + Acetyl-CoA. Decanoyl-CoA + Acetyl-CoA <=> CoA + 3-Oxododecanoyl-CoA (R04742, EC 2.3.1.16). Catalysed by acetyl-CoA acyltransferase: IRT44_02505.
13) Decanoyl-CoA <=> trans-Dec-2-enoyl-CoA. Reaction R04754.
14) trans-Dec-2-enoyl-CoA <=> (S)-Hydroxydecanoyl-CoA. (S)-Hydroxydecanoyl-CoA <=> trans-Dec-2-enoyl-CoA + H2O (R04744, EC 4.2.1.17). Catalysed by enoyl-CoA hydratase: IRT44_10940.
15) (S)-Hydroxydecanoyl-CoA <=> 3-Oxodecanoyl-CoA. (S)-Hydroxydecanoyl-CoA + NAD+ <=> 3-Oxodecanoyl-CoA + NADH + H+ (R04743, EC 1.1.1.35). Catalysed by 3-hydroxyacyl-CoA dehydrogenase: IRT44_02510.
16) 3-Oxodecanoyl-CoA <=> Octanoyl-CoA + Acetyl-CoA. Octanoyl-CoA + Acetyl-CoA <=> CoA + 3-Oxodecanoyl-CoA (R03778, EC 2.3.1.16). Catalysed by acetyl-CoA acyltransferase: IRT44_02505.
17) Octanoyl-CoA <=> trans-Oct-2-enoyl-CoA. Reaction R03777.
18) trans-Oct-2-enoyl-CoA <=> (S)-3-Hydroxyoctanoyl-CoA. (S)-3-Hydroxyoctanoyl-CoA <=> trans-Oct-2-enoyl-CoA + H2O (R04746, EC 4.2.1.17). Catalysed by enoyl-CoA hydratase: IRT44_10940.
19) (S)-3-Hydroxyoctanoyl-CoA <=> 3-Oxooctanoyl-CoA. (S)-3-Hydroxyoctanoyl-CoA + NAD+ <=> 3-Oxooctanoyl-CoA + NADH + H+ (R04745, EC 1.1.1.35). Catalysed by 3-hydroxyacyl-CoA dehydrogenase: IRT44_02510.
20) 3-Oxooctanoyl-CoA <=> Hexanoyl-CoA + Acetyl-CoA. Hexanoyl-CoA + Acetyl-CoA <=> CoA + 3-Oxooctanoyl-CoA (R04747, EC 2.3.1.16). Catalysed by acetyl-CoA acyltransferase: IRT44_02505.
21) Hexanoyl-CoA <=> trans-Hex-2-enoyl-CoA. Hexanoyl-CoA + FAD <=> trans-Hex-2-enoyl-CoA + FADH2 (R04751, EC 1.3.8.1). Catalysed by butyryl-CoA dehydrogenase: IRT44_04325.
22) trans-Hex-2-enoyl-CoA <=> (S)-Hydroxyhexanoyl-CoA. Reaction R04749.
23) (S)-Hydroxyhexanoyl-CoA <=> 3-Oxohexanoyl-CoA. (S)-Hydroxyhexanoyl-CoA + NAD+ <=> 3-Oxohexanoyl-CoA + NADH + H+ (R04748, EC 1.1.1.35). Catalysed by 3-hydroxyacyl-CoA dehydrogenase: IRT44_02510.
24) 3-Oxohexanoyl-CoA <=> Butanoyl-CoA + Acetyl-CoA. Acetyl-CoA + Butanoyl-CoA <=> CoA + 3-Oxohexanoyl-CoA (R01177, EC 2.3.1.16, 2.3.1.9). Catalysed by acetyl-CoA C-acetyltransferase: IRT44_04125, IRT44_04340, IRT44_10920; acetyl-CoA acyltransferase: IRT44_02505.
25) Butanoyl-CoA <=> Crotonoyl-CoA. Butanoyl-CoA + FAD <=> FADH2 + Crotonoyl-CoA (R01175, EC 1.3.8.1). Catalysed by butyryl-CoA dehydrogenase: IRT44_04325.
26) Crotonoyl-CoA <=> (S)-3-Hydroxybutanoyl-CoA. (S)-3-Hydroxybutanoyl-CoA <=> Crotonoyl-CoA + H2O (R03026, EC 4.2.1.150, 4.2.1.17). Catalysed by short-chain-enoyl-CoA hydratase: IRT44_18550; enoyl-CoA hydratase: IRT44_10940.
27) (S)-3-Hydroxybutanoyl-CoA <=> Acetoacetyl-CoA. (S)-3-Hydroxybutanoyl-CoA + NAD+ <=> Acetoacetyl-CoA + NADH + H+ (R01975, EC 1.1.1.35). Catalysed by 3-hydroxyacyl-CoA dehydrogenase: IRT44_02510.
28) Acetoacetyl-CoA <=> Acetyl-CoA. 2 Acetyl-CoA <=> CoA + Acetoacetyl-CoA (R00238, EC 2.3.1.16, 2.3.1.9). Catalysed by acetyl-CoA C-acetyltransferase: IRT44_04125, IRT44_04340, IRT44_10920; acetyl-CoA acyltransferase: IRT44_02505.

## Cobalamin biosynthesis, anaerobic, uroporphyrinogen III => sirohydrochlorin => cobyrinate a,c-diamide (module M00924, partly present)
1) Uroporphyrinogen III <=> Precorrin 2. 2 S-Adenosyl-L-methionine + Uroporphyrinogen III <=> 2 S-Adenosyl-L-homocysteine + Precorrin 2 (R03194, EC 2.1.1.107). Catalysed by uroporphyrin-III C-methyltransferase: cobA (IRT44_09865); uroporphyrinogen III methyltransferase / synthase: cobA, IRT44_11390.
2) Precorrin 2 <=> Sirohydrochlorin. Precorrin 2 + NAD+ <=> Sirohydrochlorin + NADH + H+ (R03947, EC 1.3.1.76). Catalysed by precorrin-2 dehydrogenase: IRT44_09870.
3) Sirohydrochlorin <=> Cobalt-sirohydrochlorin. Sirohydrochlorin + Cobalt ion <=> Cobalt-sirohydrochlorin + 2 H+ (R05807, EC 4.99.1.3). Catalysed by sirohydrochlorin cobaltochelatase: IRT44_00995, IRT44_09810.
4) Cobalt-sirohydrochlorin <=> Cobalt-factor III. Cobalt-sirohydrochlorin + S-Adenosyl-L-methionine <=> Cobalt-factor III + S-Adenosyl-L-homocysteine (R05808, EC 2.1.1.151). Catalysed by precorrin-2/cobalt-factor-2 C20-methyltransferase: cobI (IRT44_09835).
5) Cobalt-factor III <=> Cobalt-precorrin 4. S-Adenosyl-L-methionine + Cobalt-factor III + Reduced acceptor <=> S-Adenosyl-L-homocysteine + Cobalt-precorrin 4 + Acceptor (R11580, EC 2.1.1.272). Catalysed by cobalt-factor III methyltransferase: cobJ (IRT44_09805).
6) Cobalt-precorrin 4 <=> Cobalt-precorrin 5A. Cobalt-precorrin 4 + S-Adenosyl-L-methionine <=> Cobalt-precorrin 5A + S-Adenosyl-L-homocysteine (R05810, EC 2.1.1.271). Catalysed by precorrin-4/cobalt-precorrin-4 C11-methyltransferase: cobM (IRT44_09840).
7) Cobalt-precorrin 5A <=> Cobalt-precorrin 5B. Cobalt-precorrin 5A + H2O <=> Cobalt-precorrin 5B + Acetaldehyde (R07772, EC 3.7.1.12). Catalysed by cobalt-precorrin 5A hydrolase: IRT44_09845.
8) Cobalt-precorrin 5B <=> Cobalt-precorrin 6. Cobalt-precorrin 5B + S-Adenosyl-L-methionine <=> Cobalt-precorrin 6 + S-Adenosyl-L-homocysteine (R07773, EC 2.1.1.195). Catalysed by cobalt-precorrin-5B (C1)-methyltransferase: IRT44_09825.
9) Cobalt-precorrin 6 <=> Cobalt-dihydro-precorrin 6. Cobalt-precorrin 6 + NADH + H+ <=> Cobalt-dihydro-precorrin 6 + NAD+ (R05812, EC 1.3.1.106). Catalysed by precorrin-6A/cobalt-precorrin-6A reductase: cobK (IRT44_09815).
10) Cobalt-dihydro-precorrin 6 <=> Cobalt-precorrin 7. Cobalt-dihydro-precorrin 6 + S-Adenosyl-L-methionine <=> Cobalt-precorrin 7 + S-Adenosyl-L-homocysteine + CO2 (R07774, EC 2.1.1.196). Catalysed by precorrin-6B C5,15-methyltransferase / cobalt-precorrin-6B C5,C15-methyltransferase: cbiE (IRT44_09830).
11) Cobalt-precorrin 7 <=> Cobalt-precorrin 8. Cobalt-precorrin 7 + S-Adenosyl-L-methionine <=> Cobalt-precorrin 8 + S-Adenosyl-L-homocysteine (R07775, EC 2.1.1.289). Catalysed by precorrin-6B C5,15-methyltransferase / cobalt-precorrin-6B C5,C15-methyltransferase: cbiE.
12) Cobalt-precorrin 8 <=> Cobyrinate (R05814, EC 5.4.99.60). Catalysed by precorrin-8X/cobalt-precorrin-8 methylmutase: IRT44_09820.
13) Cobyrinate <=> Cob(II)yrinate a,c diamide. Cobyrinate + 2 L-Glutamine + 2 ATP + 2 H2O <=> Cob(II)yrinate a,c diamide + 2 L-Glutamate + 2 ADP + 2 Orthophosphate (R05815, EC 6.3.5.11). Catalysed by cobyrinic acid a,c-diamide synthase: IRT44_09850.

## Tetrahydrofolate biosynthesis, GTP => THF (module M00126, partly present)
1) GTP <=> Formamidopyrimidine nucleoside triphosphate. Reaction R00428 (folE), as in step 1 of module M00988.
2) Formamidopyrimidine nucleoside triphosphate <=> 2,5-Diaminopyrimidine nucleoside triphosphate. Reaction R05046 (folE), as in step 2 of module M00988.
3) 2,5-Diaminopyrimidine nucleoside triphosphate <=> 2,5-Diamino-6-(5'-triphosphoryl-3',4'-trihydroxy-2'-oxopentyl)-amino-4-oxopyrimidine. Reaction R05048 (folE), as in step 3 of module M00988.
4) 2,5-Diamino-6-(5'-triphosphoryl-3',4'-trihydroxy-2'-oxopentyl)-amino-4-oxopyrimidine <=> 7,8-Dihydroneopterin 3'-triphosphate. Reaction R04639 (folE), as in step 4 of module M00988.
5) 7,8-Dihydroneopterin 3'-triphosphate <=> Dihydroneopterin phosphate. Reaction R04638.
6) Dihydroneopterin phosphate <=> 7,8-Dihydroneopterin. Reaction R04621.
7) 7,8-Dihydroneopterin <=> 6-(Hydroxymethyl)-7,8-dihydropterin. 7,8-Dihydroneopterin <=> Glycolaldehyde + 6-(Hydroxymethyl)-7,8-dihydropterin (R03504, EC 4.1.2.25). Catalysed by 7,8-dihydroneopterin aldolase/epimerase/oxygenase: folB (IRT44_06060).
8) 6-(Hydroxymethyl)-7,8-dihydropterin <=> 6-Hydroxymethyl-7,8-dihydropterin diphosphate. ATP + 6-(Hydroxymethyl)-7,8-dihydropterin <=> AMP + 6-Hydroxymethyl-7,8-dihydropterin diphosphate (R03503, EC 2.7.6.3). Catalysed by 2-amino-4-hydroxy-6-hydroxymethyldihydropteridine diphosphokinase: folK (IRT44_06065).
9) From the product of step 7: 6-(Hydroxymethyl)-7,8-dihydropterin <=> Dihydropteroate. 6-(Hydroxymethyl)-7,8-dihydropterin + 4-Aminobenzoate <=> Dihydropteroate + H2O (R03066, EC 2.5.1.15). Catalysed by dihydropteroate synthase: folP (IRT44_06055).
10) From the product of step 8: 6-Hydroxymethyl-7,8-dihydropterin diphosphate <=> Dihydropteroate. 6-Hydroxymethyl-7,8-dihydropterin diphosphate + 4-Aminobenzoate <=> Diphosphate + Dihydropteroate (R03067, EC 2.5.1.15). Catalysed by dihydropteroate synthase: folP.
11) Dihydropteroate <=> Dihydrofolate. ATP + Dihydropteroate + L-Glutamate <=> ADP + Orthophosphate + Dihydrofolate (R02237, EC 6.3.2.12, 6.3.2.17). Catalysed by dihydrofolate synthase / folylpolyglutamate synthase: IRT44_11505.
12) Dihydrofolate <=> Tetrahydrofolate. Tetrahydrofolate + NAD+ <=> Dihydrofolate + NADH + H+ (R00936, EC 1.5.1.3). Catalysed by dihydrofolate reductase: IRT44_01320. Alternatively: Tetrahydrofolate + NADP+ <=> Dihydrofolate + NADPH + H+ (R00939, EC 1.5.1.3). Catalysed by dihydrofolate reductase: IRT44_01320.

## Pentose phosphate pathway (Pentose phosphate cycle) (module M00004, partly present)
1) beta-D-Glucose 6-phosphate <=> D-Glucono-1,5-lactone 6-phosphate. beta-D-Glucose 6-phosphate + NADP+ <=> D-Glucono-1,5-lactone 6-phosphate + NADPH + H+ (R02736, EC 1.1.1.363, 1.1.1.49). Catalysed by glucose-6-phosphate 1-dehydrogenase: IRT44_16900. Alternatively: beta-D-Glucose 6-phosphate + NAD+ <=> D-Glucono-1,5-lactone 6-phosphate + NADH + H+ (R10907, EC 1.1.1.363). Catalysed by glucose-6-phosphate 1-dehydrogenase: IRT44_16900.
2) D-Glucono-1,5-lactone 6-phosphate <=> 6-Phospho-D-gluconate. Reaction R02035.
3) 6-Phospho-D-gluconate <=> D-Ribulose 5-phosphate. 6-Phospho-D-gluconate + NADP+ <=> D-Ribulose 5-phosphate + CO2 + NADPH + H+ (R01528, EC 1.1.1.44). Catalysed by 6-phosphogluconate dehydrogenase: gnd (IRT44_10040). Alternatively: 6-Phospho-D-gluconate + NAD+ <=> D-Ribulose 5-phosphate + CO2 + NADH + H+ (R10221, EC 1.1.1.343). Catalysed by 6-phosphogluconate dehydrogenase: gnd.
4) D-Ribulose 5-phosphate <=> D-Xylulose 5-phosphate. Reaction R01529 (IRT44_17960), as in step 4 of module M00007.
5) From the product of step 3: D-Ribulose 5-phosphate <=> D-Ribose 5-phosphate. Reaction R01056 (rpiB), as in step 5 of module M00007.
6) D-Ribose 5-phosphate + D-Xylulose 5-phosphate <=> Sedoheptulose 7-phosphate + D-Glyceraldehyde 3-phosphate. Reaction R01641 (tkt), as in step 3 of module M00007.
7) Sedoheptulose 7-phosphate + D-Glyceraldehyde 3-phosphate <=> D-Erythrose 4-phosphate + D-Fructose 6-phosphate. Reaction R08575 (fsa), as in step 2 of module M00007.
8) D-Erythrose 4-phosphate + D-Xylulose 5-phosphate <=> D-Fructose 6-phosphate + D-Glyceraldehyde 3-phosphate. Reaction R01067 (tkt), as in step 1 of module M00007.
9) D-Fructose 6-phosphate <=> alpha-D-Glucose 6-phosphate. Reaction R13199 (IRT44_08615), as in step 2 of module M00001.
10) alpha-D-Glucose 6-phosphate <=> beta-D-Glucose 6-phosphate (R02739, EC 5.3.1.9). Catalysed by glucose-6-phosphate isomerase: IRT44_08615.

## Heme biosynthesis, plants and bacteria, glutamate => heme (module M00121, partly present)
1) L-Glutamate <=> L-Glutamyl-tRNA(Glu). tRNA(Glu) + L-Glutamate + ATP <=> L-Glutamyl-tRNA(Glu) + Diphosphate + AMP (R05578, EC 6.1.1.24). Catalysed by nondiscriminating glutamyl-tRNA synthetase: IRT44_06180.
2) L-Glutamyl-tRNA(Glu) <=> (S)-4-Amino-5-oxopentanoate. Reaction R04109 (IRT44_11375), as in step 1 of module M00926.
3) (S)-4-Amino-5-oxopentanoate <=> 5-Aminolevulinate. Reaction R02272 (IRT44_09070, hemL), as in step 2 of module M00926.
4) 5-Aminolevulinate <=> Porphobilinogen. Reaction R00036 (hemB), as in step 3 of module M00926.
5) Porphobilinogen <=> Hydroxymethylbilane. Reaction R00084 (hemC), as in step 4 of module M00926.
6) Hydroxymethylbilane <=> Uroporphyrinogen III. Reaction R03165 (cobA, IRT44_11390), as in step 5 of module M00926.
7) Uroporphyrinogen III <=> Coproporphyrinogen III. Reaction R03197 (hemE), as in step 6 of module M00926.
8) Coproporphyrinogen III <=> Protoporphyrinogen IX. Coproporphyrinogen III + 2 S-Adenosyl-L-methionine <=> Protoporphyrinogen IX + 2 CO2 + 2 L-Methionine + 2 5'-Deoxyadenosine (R06895, EC 1.3.98.3). Catalysed by oxygen-independent coproporphyrinogen III oxidase: IRT44_11835.
9) Protoporphyrinogen IX <=> Protoporphyrin. Protoporphyrinogen IX + 3 Oxygen <=> Protoporphyrin + 3 Hydrogen peroxide (R03222, EC 1.3.3.4). Catalysed by protoporphyrinogen/coproporphyrinogen III oxidase: hemY.
10) Protoporphyrin <=> Heme. Protoporphyrin + Fe2+ <=> Heme + 2 H+ (R00310, EC 4.98.1.1). Catalysed by protoporphyrin/coproporphyrin ferrochelatase: hemH.

## Catechol meta-cleavage, catechol => acetyl-CoA / 4-methylcatechol => propanoyl-CoA (module M00569, partly present)
1) Catechol <=> 2-Hydroxymuconate semialdehyde. Reaction R00816.
2) 2-Hydroxymuconate semialdehyde <=> 2-Hydroxymuconate. 2-Hydroxymuconate semialdehyde + NAD+ + H2O <=> 2-Hydroxymuconate + NADH + H+ (R02762, EC 1.2.1.85). Catalysed by aminomuconate-semialdehyde/2-hydroxymuconate-6-semialdehyde dehydrogenase: IRT44_17635.
3) 2-Hydroxymuconate <=> gamma-Oxalocrotonate (R03966, EC 5.3.2.6). Catalysed by 4-oxalocrotonate tautomerase: IRT44_17655.
4) gamma-Oxalocrotonate <=> 2-Hydroxy-2,4-pentadienoate. gamma-Oxalocrotonate <=> 2-Hydroxy-2,4-pentadienoate + CO2 (R02602, EC 4.1.1.77). Catalysed by 2-oxo-3-hexenedioate decarboxylase: IRT44_17615.
5) 2-Hydroxy-2,4-pentadienoate <=> 4-Hydroxy-2-oxopentanoate. 2-Hydroxy-2,4-pentadienoate + H2O <=> 4-Hydroxy-2-oxopentanoate (R02601, EC 4.2.1.80). Catalysed by 2-oxopent-4-enoate/cis-2-oxohex-4-enoate hydratase: IRT44_17630.
6) 4-Hydroxy-2-oxopentanoate <=> Pyruvate + Acetaldehyde. Acetaldehyde + Pyruvate <=> 4-Hydroxy-2-oxopentanoate (R00750, EC 4.1.3.39). Catalysed by 4-hydroxy 2-oxovalerate aldolase: dmpG (IRT44_17620).
7) Acetaldehyde <=> Acetyl-CoA. Acetaldehyde + CoA + NAD+ <=> Acetyl-CoA + NADH + H+ (R00228, EC 1.2.1.10). Catalysed by acetaldehyde dehydrogenase: IRT44_17625.
8) New starting compound: 4-Methylcatechol <=> 2-Hydroxy-5-methyl-cis,cis-muconic semialdehyde. Reaction R05295.
9) 2-Hydroxy-5-methyl-cis,cis-muconic semialdehyde <=> 2-Hydroxy-5-methyl-cis,cis-muconate. 2-Hydroxy-5-methyl-cis,cis-muconic semialdehyde + NAD+ + H2O <=> 2-Hydroxy-5-methyl-cis,cis-muconate + NADH + H+ (R05353, EC 1.2.1.85). Catalysed by aminomuconate-semialdehyde/2-hydroxymuconate-6-semialdehyde dehydrogenase: IRT44_17635.
10) 2-Hydroxy-5-methyl-cis,cis-muconate <=> 2-Oxo-5-methyl-cis-muconate (R05389, EC 5.3.2.6). Catalysed by 4-oxalocrotonate tautomerase: IRT44_17655.
11) 2-Oxo-5-methyl-cis-muconate <=> 2-Hydroxy-cis-hex-2,4-dienoate. 2-Oxo-5-methyl-cis-muconate <=> 2-Hydroxy-cis-hex-2,4-dienoate + CO2 (R05374, EC 4.1.1.77). Catalysed by 2-oxo-3-hexenedioate decarboxylase: IRT44_17615.
12) 2-Hydroxy-cis-hex-2,4-dienoate <=> 4-Hydroxy-2-oxohexanoic acid. 2-Hydroxy-cis-hex-2,4-dienoate + H2O <=> 4-Hydroxy-2-oxohexanoic acid (R05864, EC 4.2.1.132). Catalysed by 2-oxopent-4-enoate/cis-2-oxohex-4-enoate hydratase: IRT44_17630.
13) 4-Hydroxy-2-oxohexanoic acid <=> Pyruvate + Propanal. Reaction R05298.
14) Propanal <=> Propanoyl-CoA. Reaction R09097.

## Histidine biosynthesis, PRPP => histidine (module M00026, partly present)
1) 5-Phospho-alpha-D-ribose 1-diphosphate <=> 1-(5-Phospho-D-ribosyl)-ATP. 1-(5-Phospho-D-ribosyl)-ATP + Diphosphate <=> ATP + 5-Phospho-alpha-D-ribose 1-diphosphate (R01071, EC 2.4.2.17). Catalysed by ATP phosphoribosyltransferase: IRT44_03440.
2) 1-(5-Phospho-D-ribosyl)-ATP <=> Phosphoribosyl-AMP. 1-(5-Phospho-D-ribosyl)-ATP + H2O <=> Phosphoribosyl-AMP + Diphosphate (R04035, EC 3.6.1.31). Catalysed by phosphoribosyl-AMP cyclohydrolase / phosphoribosyl-ATP pyrophosphohydrolase: IRT44_03410.
3) Phosphoribosyl-AMP <=> 5-(5-Phospho-D-ribosylaminoformimino)-1-(5-phosphoribosyl)-imidazole-4-carboxamide. Phosphoribosyl-AMP + H2O <=> 5-(5-Phospho-D-ribosylaminoformimino)-1-(5-phosphoribosyl)-imidazole-4-carboxamide (R04037, EC 3.5.4.19). Catalysed by phosphoribosyl-AMP cyclohydrolase / phosphoribosyl-ATP pyrophosphohydrolase: IRT44_03410.
4) 5-(5-Phospho-D-ribosylaminoformimino)-1-(5-phosphoribosyl)-imidazole-4-carboxamide <=> N-(5'-Phospho-D-1'-ribulosylformimino)-5-amino-1-(5''-phospho-D-ribosyl)-4-imidazolecarboxamide (R04640, EC 5.3.1.16). Catalysed by phosphoribosylformimino-5-aminoimidazole carboxamide ribotide isomerase: hisA (IRT44_03420).
5) N-(5'-Phospho-D-1'-ribulosylformimino)-5-amino-1-(5''-phospho-D-ribosyl)-4-imidazolecarboxamide <=> D-erythro-1-(Imidazol-4-yl)glycerol 3-phosphate. N-(5'-Phospho-D-1'-ribulosylformimino)-5-amino-1-(5''-phospho-D-ribosyl)-4-imidazolecarboxamide + L-Glutamine <=> D-erythro-1-(Imidazol-4-yl)glycerol 3-phosphate + 1-(5'-Phosphoribosyl)-5-amino-4-imidazolecarboxamide + L-Glutamate (R04558, EC 4.3.2.10). Catalysed by imidazole glycerol-phosphate synthase subunit HisF: hisF (IRT44_03415); imidazole glycerol-phosphate synthase subunit HisH: hisH (IRT44_03425).
6) D-erythro-1-(Imidazol-4-yl)glycerol 3-phosphate <=> 3-(Imidazol-4-yl)-2-oxopropyl phosphate. D-erythro-1-(Imidazol-4-yl)glycerol 3-phosphate <=> 3-(Imidazol-4-yl)-2-oxopropyl phosphate + H2O (R03457, EC 4.2.1.19). Catalysed by imidazoleglycerol-phosphate dehydratase: hisB (IRT44_03430).
7) 3-(Imidazol-4-yl)-2-oxopropyl phosphate <=> L-Histidinol phosphate. L-Histidinol phosphate + 2-Oxoglutarate <=> 3-(Imidazol-4-yl)-2-oxopropyl phosphate + L-Glutamate (R03243, EC 2.6.1.9). Catalysed by histidinol-phosphate aminotransferase: IRT44_14460.
8) L-Histidinol phosphate <=> L-Histidinol. Reaction R03013.
9) L-Histidinol <=> L-Histidinal. L-Histidinol + NAD+ <=> L-Histidinal + NADH + H+ (R03012, EC 1.1.1.23). Catalysed by histidinol dehydrogenase: hisD (IRT44_03435).
10) L-Histidinal <=> L-Histidine. L-Histidinal + H2O + NAD+ <=> L-Histidine + NADH + H+ (R01163, EC 1.1.1.23). Catalysed by histidinol dehydrogenase: hisD.

## Lysine biosynthesis, acetyl-DAP pathway, aspartate => lysine (module M00525, partly present)
1) L-Aspartate <=> 4-Phospho-L-aspartate. Reaction R00480 (IRT44_10975, IRT44_15090, dapG), as in step 1 of module M00017.
2) 4-Phospho-L-aspartate <=> L-Aspartate 4-semialdehyde. Reaction R02291 (IRT44_16175), as in step 2 of module M00017.
3) L-Aspartate 4-semialdehyde <=> (2S,4S)-4-Hydroxy-2,3,4,5-tetrahydrodipicolinate. Reaction R10147 (dapA), as in step 3 of module M00527.
4) (2S,4S)-4-Hydroxy-2,3,4,5-tetrahydrodipicolinate <=> 2,3,4,5-Tetrahydrodipicolinate. Reaction R04198 (IRT44_14555), as in step 4 of module M00527. Alternatively: Reaction R04199 (IRT44_14555), as in step 4 of module M00527.
5) 2,3,4,5-Tetrahydrodipicolinate <=> N-Acetyl-L-2-amino-6-oxopimelate. 2,3,4,5-Tetrahydrodipicolinate + Acetyl-CoA + H2O <=> N-Acetyl-L-2-amino-6-oxopimelate + CoA (R04364, EC 2.3.1.89). Catalysed by tetrahydrodipicolinate N-acetyltransferase: dapD (IRT44_18795).
6) N-Acetyl-L-2-amino-6-oxopimelate <=> N6-Acetyl-LL-2,6-diaminoheptanedioate. Reaction R04467.
7) N6-Acetyl-LL-2,6-diaminoheptanedioate <=> LL-2,6-Diaminoheptanedioate. N6-Acetyl-LL-2,6-diaminoheptanedioate + H2O <=> Acetate + LL-2,6-Diaminoheptanedioate (R02733, EC 3.5.1.47). Catalysed by N-acetyldiaminopimelate deacetylase: IRT44_18785.
8) LL-2,6-Diaminoheptanedioate <=> meso-2,6-Diaminoheptanedioate. Reaction R02735 (IRT44_00545), as in step 6 of module M00527.
9) meso-2,6-Diaminoheptanedioate <=> L-Lysine. Reaction R00451 (lysA), as in step 7 of module M00527.

## Lysine biosynthesis, succinyl-DAP pathway, aspartate => lysine (module M00016, partly present)
1) L-Aspartate <=> 4-Phospho-L-aspartate. Reaction R00480 (IRT44_10975, IRT44_15090, dapG), as in step 1 of module M00017.
2) 4-Phospho-L-aspartate <=> L-Aspartate 4-semialdehyde. Reaction R02291 (IRT44_16175), as in step 2 of module M00017.
3) L-Aspartate 4-semialdehyde <=> (2S,4S)-4-Hydroxy-2,3,4,5-tetrahydrodipicolinate. Reaction R10147 (dapA), as in step 3 of module M00527.
4) (2S,4S)-4-Hydroxy-2,3,4,5-tetrahydrodipicolinate <=> 2,3,4,5-Tetrahydrodipicolinate. Reaction R04198 (IRT44_14555), as in step 4 of module M00527. Alternatively: Reaction R04199 (IRT44_14555), as in step 4 of module M00527.
5) 2,3,4,5-Tetrahydrodipicolinate <=> N-Succinyl-2-L-amino-6-oxoheptanedioate. Reaction R04365.
6) N-Succinyl-2-L-amino-6-oxoheptanedioate <=> N-Succinyl-LL-2,6-diaminoheptanedioate. N-Succinyl-LL-2,6-diaminoheptanedioate + 2-Oxoglutarate <=> N-Succinyl-2-L-amino-6-oxoheptanedioate + L-Glutamate (R04475, EC 2.6.1.17). Catalysed by acetylornithine/N-succinyldiaminopimelate aminotransferase: IRT44_03570, IRT44_18790.
7) N-Succinyl-LL-2,6-diaminoheptanedioate <=> LL-2,6-Diaminoheptanedioate. N-Succinyl-LL-2,6-diaminoheptanedioate + H2O <=> Succinate + LL-2,6-Diaminoheptanedioate (R02734, EC 3.5.1.18). Catalysed by succinyl-diaminopimelate desuccinylase: pepV (IRT44_01255), pepV (IRT44_11270), IRT44_14930.
8) LL-2,6-Diaminoheptanedioate <=> meso-2,6-Diaminoheptanedioate. Reaction R02735 (IRT44_00545), as in step 6 of module M00527.
9) meso-2,6-Diaminoheptanedioate <=> L-Lysine. Reaction R00451 (lysA), as in step 7 of module M00527.

## Cobalamin biosynthesis, cobyrinate a,c-diamide => cobalamin (module M00122, partly present)
1) Cob(II)yrinate a,c diamide <=> Adenosyl cobyrinate a,c diamide. 2 ATP + 2 Cob(II)yrinate a,c diamide + [Reduced NADPH---hemoprotein reductase] <=> 2 Triphosphate + 2 Adenosyl cobyrinate a,c diamide + [Oxidized NADPH---hemoprotein reductase] (R12184, EC 2.5.1.17). Catalysed by cob(I)alamin adenosyltransferase: IRT44_09145; cob(I)alamin adenosyltransferase: cobO (IRT44_09775).
2) Adenosyl cobyrinate a,c diamide <=> Adenosyl cobyrinate hexaamide. Adenosyl cobyrinate a,c diamide + 4 L-Glutamine + 4 ATP + 4 H2O <=> Adenosyl cobyrinate hexaamide + 4 L-Glutamate + 4 Orthophosphate + 4 ADP (R05225, EC 6.3.5.10). Catalysed by adenosylcobyric acid synthase: IRT44_09855.
3) Adenosyl cobyrinate hexaamide <=> Adenosyl cobinamide. ATP + Adenosyl cobyrinate hexaamide + (R)-1-Aminopropan-2-ol <=> ADP + Orthophosphate + Adenosyl cobinamide (R07302, EC 6.3.1.10). Catalysed by adenosylcobinamide-phosphate synthase: cobD (IRT44_09800).
4) Adenosyl cobinamide <=> Adenosyl cobinamide phosphate. Adenosyl cobinamide + ATP <=> Adenosyl cobinamide phosphate + ADP (R05221, EC 2.7.1.156). Catalysed by adenosylcobinamide kinase / adenosylcobinamide-phosphate guanylyltransferase: cobU (IRT44_18395). Alternatively: Adenosyl cobinamide + GTP <=> Adenosyl cobinamide phosphate + GDP (R06558, EC 2.7.1.156). Catalysed by adenosylcobinamide kinase / adenosylcobinamide-phosphate guanylyltransferase: cobU.
Alternative to steps 3-4: Adenosyl cobyrinate hexaamide <=> Adenosyl cobinamide phosphate. Adenosyl cobyrinate hexaamide + D-1-Aminopropan-2-ol O-phosphate + ATP <=> Adenosyl cobinamide phosphate + ADP + Orthophosphate (R06529, EC 6.3.1.10). Catalysed by adenosylcobinamide-phosphate synthase: cobD.
5) Adenosyl cobinamide phosphate <=> Adenosine-GDP-cobinamide. Adenosyl cobinamide phosphate + GTP <=> Adenosine-GDP-cobinamide + Diphosphate (R05222, EC 2.7.7.62). Catalysed by adenosylcobinamide kinase / adenosylcobinamide-phosphate guanylyltransferase: cobU.
6) New starting compound: Dimethylbenzimidazole <=> N1-(5-Phospho-alpha-D-ribosyl)-5,6-dimethylbenzimidazole. Nicotinate D-ribonucleotide + Dimethylbenzimidazole <=> Nicotinate + N1-(5-Phospho-alpha-D-ribosyl)-5,6-dimethylbenzimidazole + H+ (R04148, EC 2.4.2.21). Catalysed by nicotinate-nucleotide--dimethylbenzimidazole phosphoribosyltransferase: cobT (IRT44_09860).
7) N1-(5-Phospho-alpha-D-ribosyl)-5,6-dimethylbenzimidazole <=> alpha-Ribazole. Reaction R04594.
8) Adenosine-GDP-cobinamide + alpha-Ribazole <=> Cobamide coenzyme. Cobamide coenzyme + GMP <=> Adenosine-GDP-cobinamide + alpha-Ribazole (R05223, EC 2.7.8.26). Catalysed by adenosylcobinamide-GDP ribazoletransferase: cobS (IRT44_09790).

## Riboflavin biosynthesis, plants and bacteria, GTP => riboflavin/FMN/FAD (module M00125, partly present)
1) GTP <=> 2,5-Diamino-6-(5-phospho-D-ribosylamino)pyrimidin-4(3H)-one. GTP + 4 H2O <=> Formate + 2,5-Diamino-6-(5-phospho-D-ribosylamino)pyrimidin-4(3H)-one + 2 Orthophosphate (R00425, EC 3.5.4.25). Catalysed by 3,4-dihydroxy 2-butanone 4-phosphate synthase / GTP cyclohydrolase II: IRT44_02140.
